Alanine and Aspartate Metabolism in an organism or community that the file does not name
Subsystem of mutant_purE (IdunBurgos/SteadierCom-Case-Studies), a genome-scale metabolic model of an organism or community that the file does not name. It holds 9 reactions and 13 genes.
The model file names no subsystems; reactions are grouped by the subsystem or pathway that their identifiers have in BiGG, VMH, KEGG or MetaCyc, so a group may be only a fragment of its pathway.

reaction | equation | compartment | EC | gene rule | PMID
Alanine racemase | L-Alanine <=> D-Alanine | cytosol | 5.1.1.1 | dadX or alr | -
D-Amino acid dehydrogenase | D-Alanine + FAD + H2O => FADH2 + Ammonium + Pyruvate | cytosol | 1.4.99.1 | dadA | -
L-alanine transaminase | 2-Oxoglutarate + L-Alanine <=> L-Glutamate + Pyruvate | cytosol | 2.6.1.2 | alaA or alaC | -
Aspartate transaminase | 2-Oxoglutarate + L-Aspartate <=> L-Glutamate + Oxaloacetate | cytosol | 2.6.1.1 | aspC or tyrB | -
L-asparaginase | L-Asparagine + H2O => L-Aspartate + Ammonium | periplasm | 3.5.1.38, 3.5.5.4, 3.5.1.1 | ansB | -
L-aspartase | L-Aspartate => Fumarate + Ammonium | cytosol | 4.3.1.1 | aspA | -
L-asparaginase | L-Asparagine + H2O => L-Aspartate + Ammonium | cytosol | 3.5.1.38, 3.5.5.4, 3.5.1.1 | ansA or iaaA | -
Asparagine synthetase | L-Aspartate + ATP + Ammonium => AMP + L-Asparagine + H+ + Diphosphate | cytosol | 6.3.1.1, 6.3.5.4 | asnA or asnB | -
Asparagine synthase (glutamine-hydrolysing) | L-Aspartate + ATP + L-Glutamine + H2O => AMP + L-Asparagine + L-Glutamate + H+ + Diphosphate | cytosol | 6.3.5.4 | asnB | -

Genes: dadX, alr, alaA, alaC, aspC, tyrB, aspA, ansA, iaaA, asnA, asnB, ansB, dadA